# Fatty acid metabolism - Methanoculleus submarinus
KEGG pathway msum01212
Organism: Methanoculleus submarinus (Prokaryotes > Archaea > Methanobacteriota > Methanoculleus)
Projected from a reference pathway through KEGG orthologs, so not all of it need apply to this organism.
Class: Pathway map

Reactions
- 3-Oxohexanoyl-CoA <=> Butanoyl-CoA + Acetyl-CoA. Acetyl-CoA + Butanoyl-CoA <=> CoA + 3-Oxohexanoyl-CoA (R01177, EC 2.3.1.9). Catalysed by acetyl-CoA C-acetyltransferase: OH143_06080.
- Acetoacetyl-CoA <=> Acetyl-CoA. 2 Acetyl-CoA <=> CoA + Acetoacetyl-CoA (R00238, EC 2.3.1.9). Catalysed by acetyl-CoA C-acetyltransferase: OH143_06080.
- Hexadecanoic acid => Palmitoyl-CoA. ATP + Hexadecanoic acid + CoA <=> AMP + Palmitoyl-CoA + Diphosphate (R01280, EC 6.2.1.3). Catalysed by long-chain-fatty-acid---CoA ligase: OH143_05055.

Modules complete in this genome
- beta-Oxidation, acyl-CoA synthesis (M00086)
